B_fragilis_HM_712 (behzadk/ParaGEM): Transport
Organism: an organism or community that the file does not name
64 reactions and 50 genes.
The model file names no subsystems; reactions are grouped by the subsystem or pathway that their identifiers have in BiGG, VMH, KEGG or MetaCyc, so a group may be only a fragment of its pathway.

1. 2 Phosphoglycolate transport inout via proton symport
   H+ [extracellular space] + 2-Phosphoglycolate [extracellular space] <=> 2-Phosphoglycolate [cytosol] + H+ [cytosol]

2. L arabinitol transport via passive diffusion
   L Arabinitol [extracellular space] <=> L Arabinitol [cytosol]

3. N-Acetyl-D-glucosamine transport via PEP:Pyr PTS
   Phosphoenolpyruvate [cytosol] + N-Acetyl-D-glucosamine [extracellular space] => N-Acetyl-D-glucosamine 6-phosphate [cytosol] + Pyruvate [cytosol]

4. Adenosine transport in via proton symport
   Adenosine [extracellular space] + H+ [extracellular space] => Adenosine [cytosol] + H+ [cytosol]
   Genes: EIY50166_1

5. Agmatine/putrescine antiporter (periplasm)
   Putrescine [cytosol] + Agmatine [periplasm] <=> Agmatine [cytosol] + Putrescine [periplasm]

6. L-arabinose transport via proton symport
   L-Arabinose [extracellular space] + H+ [extracellular space] <=> L-Arabinose [cytosol] + H+ [cytosol]
   Genes: EIY42454_1 or EIY51388_1

7. L asparagine reversible transport via proton symport
   L-Asparagine [extracellular space] + H+ [extracellular space] <=> L-Asparagine [cytosol] + H+ [cytosol]
   Genes: EIY42158_1

8. L aspartate reversible transport via proton symport
   L-Aspartate [extracellular space] + H+ [extracellular space] <=> L-Aspartate [cytosol] + H+ [cytosol]
   Genes: EIY42158_1

9. Cadmium transport out via ABC system, EC 3.6.3.46
   ATP [cytosol] + Cadmium [cytosol] + H2O [cytosol] => ADP [cytosol] + H+ [cytosol] + Phosphate [cytosol] + Cadmium [extracellular space]
   Genes: EIY50502_1

10. Cadminum transport out via antiport
   Cadmium [cytosol] + H+ [extracellular space] + Potassium [extracellular space] => H+ [cytosol] + Potassium [cytosol] + Cadmium [extracellular space]
   Genes: EIY46447_1

11. Choline sulfate transport in via ABC system
   ATP [cytosol] + H2O [cytosol] + Choline sulfate [extracellular space] => ADP [cytosol] + H+ [cytosol] + Phosphate [cytosol] + Choline sulfate [cytosol]

12. Citrate transport in via Ni complex
   Citrate [extracellular space] + H+ [extracellular space] + Nickel [extracellular space] => Citrate [cytosol] + H+ [cytosol] + Nickel [cytosol]

13. Cobalt (Co+2) transport via diffusion (extracellular to cytoplasm)
   Co2+ [cytosol] <=> Co2+ [extracellular space]
   Genes: EIY50439_1

14. Copper export via ATPase, EC 3.6.3.4
   ATP [cytosol] + Cu2+ [cytosol] + H2O [cytosol] => ADP [cytosol] + H+ [cytosol] + Phosphate [cytosol] + Cu2+ [extracellular space]
   Genes: EIY47660_1

15. Cys Gly transport in via symport
   Cys-Gly [extracellular space] + H+ [extracellular space] => Cys-Gly [cytosol] + H+ [cytosol]

16. Cytidine transport in via proton symport
   Cytidine [extracellular space] + H+ [extracellular space] => Cytidine [cytosol] + H+ [cytosol]
   Genes: EIY50166_1

17. D-alanine transport via proton symport
   D-Alanine [extracellular space] + H+ [extracellular space] <=> D-Alanine [cytosol] + H+ [cytosol]
   Genes: EIY44395_1

18. Iron (II) transport via ABC system
   ATP [cytosol] + H2O [cytosol] + Fe2+ [extracellular space] => ADP [cytosol] + Fe2+ [cytosol] + H+ [cytosol] + Phosphate [cytosol]
   Genes: EIY41528_1 or EIY50247_1

19. Iron  III  dicitrate transport via ABC system
   ATP [cytosol] + H2O [cytosol] + 2 Citrate [extracellular space] + Fe3+ [extracellular space] => ADP [cytosol] + 2 Citrate [cytosol] + Fe3+ [cytosol] + H+ [cytosol] + Phosphate [cytosol]
   Genes: EIY49572_1 or EIY51082_1

20. D-fructose transport in via proton symport (periplasm)
   D-Fructose [periplasm] + H+ [periplasm] => D-Fructose [cytosol] + H+ [cytosol]
   Genes: EIY54698_1

21. D galactose transport in via proton symport
   D-Galactose [extracellular space] + H+ [extracellular space] => D-Galactose [cytosol] + H+ [cytosol]
   Genes: EIY42454_1 or EIY45728_1

22. Galactitol transport via PEP:Pyr PTS
   Phosphoenolpyruvate [cytosol] + Galactitol [extracellular space] => Galactitol 1-phosphate [cytosol] + Pyruvate [cytosol]

23. D-galacturonate transport via proton symport, reversible
   D-Galacturonate [extracellular space] + H+ [extracellular space] <=> D-Galacturonate [cytosol] + H+ [cytosol]
   Genes: EIY51421_1

24. D-glucosamine transport via PEP:Pyr PTS
   Phosphoenolpyruvate [cytosol] + D-Glucosamine [extracellular space] => D-Glucosamine 6-phosphate [cytosol] + Pyruvate [cytosol]

25. D-glucuronate transport via proton symport, reversible
   D-Glucuronate [extracellular space] + H+ [extracellular space] <=> D-Glucuronate [cytosol] + H+ [cytosol]
   Genes: EIY51421_1

26. Glucan transport via ATP transporter
   ATP [cytosol] + H2O [cytosol] + Beta-1,3/1,4-glucan (Barley, n=6, Glc beta1->3,4 Glc) [extracellular space] => ADP [cytosol] + H+ [cytosol] + Phosphate [cytosol] + Beta-1,3/1,4-glucan (Barley, n=6, Glc beta1->3,4 Glc) [cytosol]

27. Glucan transport via ATP transporter
   ATP [cytosol] + H2O [cytosol] + Beta-1,3/1,4-glucan (Barley, n=4, Glc beta1->3,4 Glc) [extracellular space] => ADP [cytosol] + H+ [cytosol] + Phosphate [cytosol] + Beta-1,3/1,4-glucan (Barley, n=4, Glc beta1->3,4 Glc) [cytosol]

28. L glutamate transport via proton symport  reversible
   L-Glutamate [extracellular space] + H+ [extracellular space] <=> L-Glutamate [cytosol] + H+ [cytosol]
   Genes: EIY49497_1

29. Glycine betaine transport via ABC system
   ATP [cytosol] + H2O [cytosol] + Glycine betaine [extracellular space] => ADP [cytosol] + Glycine betaine [cytosol] + H+ [cytosol] + Phosphate [cytosol]
   Genes: EIY45714_1 and EIY45715_1 and EIY45716_1

30. Glycine betaine transport via proton symport, reversible
   Glycine betaine [extracellular space] + H+ [extracellular space] <=> Glycine betaine [cytosol] + H+ [cytosol]

31. Hexadecanoate transport via proton symport
   H+ [periplasm] + Hexadecanoate (n-C16:0) [periplasm] => H+ [cytosol] + Hexadecanoate (n-C16:0) [cytosol]
   Genes: EIY42164_1

32. L histidine reversible transport via proton symport
   H+ [extracellular space] + L-Histidine [extracellular space] <=> H+ [cytosol] + L-Histidine [cytosol]

33. Inosine transport in via proton symport
   H+ [extracellular space] + Inosine [extracellular space] => H+ [cytosol] + Inosine [cytosol]
   Genes: EIY50166_1

34. Potassium ABC transporter, EC 3.6.3.12
   ATP [cytosol] + H2O [cytosol] + Potassium [extracellular space] => ADP [cytosol] + H+ [cytosol] + Potassium [cytosol] + Phosphate [cytosol]
   Genes: EIY53329_1 and EIY53330_1 and EIY53331_1

35. Potassium transport via uniport (facilitated diffusion)
   Potassium [extracellular space] => Potassium [cytosol]
   Genes: EIY44385_1

36. Laminoribiose transport via ABC-transporter
   ATP [cytosol] + H2O [cytosol] + Laminaribiose [extracellular space] => ADP [cytosol] + H+ [cytosol] + Phosphate [cytosol] + Laminaribiose [cytosol]

37. Malate HNa lactate antiporter
   L-Lactate [cytosol] + Sodium [cytosol] + 2 H+ [extracellular space] + L-Malate [extracellular space] => 2 H+ [cytosol] + L-Malate [cytosol] + L-Lactate [extracellular space] + Sodium [extracellular space]
   Genes: EIY50571_1

38. L malate reversible transport via proton symport
   H+ [extracellular space] + L-Malate [extracellular space] <=> H+ [cytosol] + L-Malate [cytosol]
   Genes: EIY42158_1

39. Maltohexaose transport via ABC system
   ATP [cytosol] + H2O [cytosol] + Maltohexaose [extracellular space] => ADP [cytosol] + H+ [cytosol] + Maltohexaose [cytosol] + Phosphate [cytosol]

40. Maltotriose transport via ABC system, EC 3.6.3
   ATP [cytosol] + H2O [cytosol] + Maltotriose [extracellular space] => ADP [cytosol] + H+ [cytosol] + Maltotriose [cytosol] + Phosphate [cytosol]

41. Mannotetraose transport via ABC transporter
   ATP [cytosol] + H2O [cytosol] + Mannotetraose [extracellular space] => ADP [cytosol] + H+ [cytosol] + Phosphate [cytosol] + Mannotetraose [cytosol]

42. Magnesium transport via ABC system, EC 3.6.3.2
   ATP [cytosol] + H2O [cytosol] + Magnesium [extracellular space] => ADP [cytosol] + H+ [cytosol] + Magnesium [cytosol] + Phosphate [cytosol]
   Genes: EIY53965_1

43. Magnesium transport in/out via permease (no H+)
   Magnesium [extracellular space] => Magnesium [cytosol]
   Genes: EIY50439_1 or EIY51315_1

44. Manganese transport via ABC system, EC 3.6.3.35
   ATP [cytosol] + H2O [cytosol] + Mn2+ [extracellular space] => ADP [cytosol] + H+ [cytosol] + Mn2+ [cytosol] + Phosphate [cytosol]
   Genes: EIY51265_1 and EIY54130_1 and EIY54131_1

45. Manganese transport in via proton symport
   H+ [extracellular space] + Mn2+ [extracellular space] => H+ [cytosol] + Mn2+ [cytosol]
   Genes: EIY46324_1

46. Phosphate transport via ABC system, EC 3.6.3.27
   ATP [cytosol] + H2O [cytosol] + Phosphate [extracellular space] => ADP [cytosol] + H+ [cytosol] + 2 Phosphate [cytosol]
   Genes: EIY45164_1 or (EIY45164_1 and EIY45165_1 and EIY45166_1 and EIY45167_1)

47. Phosphate transport in/out via three Na+ symporter
   3 Sodium [extracellular space] + Phosphate [extracellular space] => 3 Sodium [cytosol] + Phosphate [cytosol]
   Genes: EIY42487_1

48. L-proline transport via ABC system
   ATP [cytosol] + H2O [cytosol] + L-Proline [extracellular space] => ADP [cytosol] + H+ [cytosol] + Phosphate [cytosol] + L-Proline [cytosol]
   Genes: EIY45714_1 and EIY45715_1 and EIY45716_1

49. Raffinose transport in via proton symport
   H+ [extracellular space] + Raffinose [extracellular space] => H+ [cytosol] + Raffinose [cytosol]

50. Ferredoxin:NAD oxidoreductase ( 2 protons traslocation)
   3 H+ [cytosol] + NAD+ [cytosol] + Ferredoxin (reduced form 4:2) [cytosol] => NADH [cytosol] + 2 H+ [extracellular space] + Ferredoxin (oxidized form 4:2) [cytosol]
   Genes: EIY46352_1 and EIY46353_1 and EIY46354_1 and EIY46355_1 and EIY46356_1 and EIY46357_1

51. Sulfate transport in via proton symport
   H+ [extracellular space] + Sulfate [extracellular space] => H+ [cytosol] + Sulfate [cytosol]
   Genes: EIY54514_1

52. Spermidine transport via ABC system, EC 3.6.3.31
   ATP [cytosol] + H2O [cytosol] + Spermidine [extracellular space] => ADP [cytosol] + H+ [cytosol] + Phosphate [cytosol] + Spermidine [cytosol]
   Genes: EIY46478_1 and EIY46479_1 and EIY46480_1 and EIY46481_1

53. Sulfur diffusion
   Sulfur [extracellular space] <=> Sulfur [cytosol]
   Genes: none (spontaneous)

54. Thymidine transport in via proton symport
   H+ [extracellular space] + Thymidine [extracellular space] => H+ [cytosol] + Thymidine [cytosol]
   Genes: EIY50166_1

55. L threonine reversible transport via proton symport
   H+ [extracellular space] + L-Threonine [extracellular space] <=> H+ [cytosol] + L-Threonine [cytosol]

56. Tetradecanoate transport via proton symport
   H+ [extracellular space] + Tetradecanoate (n-C14:0) [extracellular space] => H+ [cytosol] + Tetradecanoate (n-C14:0) [cytosol]

57. Xanthine transport in via proton symport
   H+ [extracellular space] + Xanthine [extracellular space] => H+ [cytosol] + Xanthine [cytosol]
   Genes: EIY44398_1

58. Xylotriose ABC transport
   ATP [cytosol] + H2O [cytosol] + Xylotriose [extracellular space] => ADP [cytosol] + H+ [cytosol] + Phosphate [cytosol] + Xylotriose [cytosol]

59. Oligo-xylan ABC transport
   ATP [cytosol] + H2O [cytosol] + Xylan (4 backbone units, 1 glcur side chain) [extracellular space] => ADP [cytosol] + H+ [cytosol] + Phosphate [cytosol] + Xylan (4 backbone units, 1 glcur side chain) [cytosol]

60. Xylobiose ABC transport
   ATP [cytosol] + H2O [cytosol] + Xylobiose [extracellular space] => ADP [cytosol] + H+ [cytosol] + Phosphate [cytosol] + Xylobiose [cytosol]

61. D-xylose transport in via proton symport
   H+ [extracellular space] + D-Xylose [extracellular space] => H+ [cytosol] + D-Xylose [cytosol]
   Genes: EIY42454_1 or EIY47379_1

62. Ferric iron uptake, plasma membrane
   Fe3+ [extracellular space] => Fe3+ [cytosol]

63. Zinc transport out via antiport
   Zinc [cytosol] + H+ [extracellular space] + Potassium [extracellular space] => H+ [cytosol] + Potassium [cytosol] + Zinc [extracellular space]
   Genes: EIY46447_1

64. Zinc transport via ABC system, EC 3.6.3.5
   ATP [cytosol] + H2O [cytosol] + Zinc [extracellular space] => ADP [cytosol] + H+ [cytosol] + Phosphate [cytosol] + Zinc [cytosol]
   Genes: EIY51265_1 and EIY54130_1 and EIY54131_1

Genes: EIY50166_1, EIY42454_1, EIY51388_1, EIY42158_1, EIY50502_1, EIY46447_1, EIY50439_1, EIY47660_1, EIY44395_1, EIY41528_1, EIY50247_1, EIY49572_1, EIY51082_1, EIY54698_1, EIY45728_1, EIY51421_1, EIY49497_1, EIY45714_1, EIY45715_1, EIY45716_1, EIY42164_1, EIY53329_1, EIY53330_1, EIY53331_1, EIY44385_1, EIY50571_1, EIY53965_1, EIY51315_1, EIY51265_1, EIY54130_1, EIY54131_1, EIY46324_1, EIY45164_1, EIY45165_1, EIY45166_1, EIY45167_1, EIY42487_1, EIY46352_1, EIY46353_1, EIY46354_1, EIY46355_1, EIY46356_1, EIY46357_1, EIY54514_1, EIY46478_1, EIY46479_1, EIY46480_1, EIY46481_1, EIY44398_1, EIY47379_1